A KEGG organism pathway
Organism: Saccharolobus sp. E5-1-F (Prokaryotes > Archaea > Thermoproteota > Saccharolobus)
Derived from the reference map by orthology, which does not show that the pathway is active here.

Reactions:
- Acrylic acid => Propenoyl-CoA. Acetyl-CoA + Acrylic acid <=> Acetate + Propenoyl-CoA (R05509, EC 2.8.3.12). Catalysed by glutaconate CoA-transferase, subunit A: GFS03_06530; glutaconate CoA-transferase, subunit B: GFS03_06525.
- Acrylamide => Acrylic acid. Acrylic acid + Ammonia <=> Acrylamide + H2O (R05551, EC 3.5.1.4). Catalysed by amidase: GFS03_03295.
- 2-Phenylacetamide => Phenylacetic acid. 2-Phenylacetamide + H2O <=> Phenylacetic acid + Ammonia (R02540, EC 3.5.1.4). Catalysed by amidase: GFS03_03295.

The pathway described above: Styrene degradation - Saccharolobus sp. E5-1-F
KEGG pathway sule00643
Class: Metabolism > Xenobiotics biodegradation and metabolism
